6-hydroxymethyl-dihydropterin diphosphate biosynthesis I in Stanieria cyanosphaera
Subsystem of Stanieria-Cyanosphaera (paromita98/RECONSTRUCTION-OF-GENOME-SCALE-METABOLIC-MODEL), a genome-scale metabolic model of Stanieria cyanosphaera. It holds 8 reactions and 1 gene.

1. GTP 7,8-8,9-dihydrolase (rxn00299_c0), EC 3.5.4.16
   H2O + GTP -> 2 H+ + Formate + 7,8-Dihydroneopterin 3'-triphosphate  (cytosol)
   Genes: NC_019748_1_4242135_4242677
   KEGG R00424; MetaNetX MNXR100453

2. formamidopyrimidine nucleoside triphosphate amidohydrolase (rxn03419_c0), EC 3.5.4.16
   H2O + Formamidopyrimidine nucleoside triphosphate <-> H+ + Formate + 2,5-Diaminopyrimidine nucleoside triphosphate  (cytosol)
   Genes: NC_019748_1_4242135_4242677
   MetaNetX MNXR105382

3. 2,5-Diaminopyrimidine nucleoside triphosphate mutase (rxn03421_c0), EC 3.5.4.16
   2,5-Diaminopyrimidine nucleoside triphosphate <-> 2,5-Diamino-6-(5'-triphosphoryl-3',4'-trihydroxy-2'-oxopentyl)- amino-4-oxopyrimidine  (cytosol)
   Genes: NC_019748_1_4242135_4242677
   KEGG R05048; MetaNetX MNXR105383

4. 2-Amino-4-hydroxy-6-(erythro-1,2,3-trihydroxypropyl) dihydropteridine triphosphate hydrolase (rxn03174_c0), EC 3.5.4.16
   2,5-Diamino-6-(5'-triphosphoryl-3',4'-trihydroxy-2'-oxopentyl)- amino-4-oxopyrimidine -> H2O + 7,8-Dihydroneopterin 3'-triphosphate  (cytosol)
   Genes: NC_019748_1_4242135_4242677
   KEGG R04639; MetaNetX MNXR105370

5. GTP 8,9-hydrolase (rxn00302_c0), EC 3.5.4.16
   H2O + GTP -> H+ + Formamidopyrimidine nucleoside triphosphate  (cytosol)
   Genes: NC_019748_1_4242135_4242677
   MetaNetX MNXR105308

6. 2-amino-4-hydroxy-6-(D-erythro-1,2,3-trihydroxypropyl)-7,8-dihydropteridine glycolaldehyde-lyase (rxn02504_c0), EC 4.1.2.25
   Dihydroneopterin -> Glycolaldehyde + 6-hydroxymethyl dihydropterin  (cytosol)
   MetaNetX MNXR97415

7. ATP:2-amino-4-hydroxy-6-hydroxymethyl-7,8-dihydropteridine 6'-pyrophosphotransferase (rxn02503_c0), EC 2.7.6.3
   ATP + 6-hydroxymethyl dihydropterin -> H+ + AMP + 2-Amino-4-hydroxy-6-hydroxymethyl-7-8-dihydropteridinediphosphate  (cytosol)
   KEGG R03503; MetaNetX MNXR100694

8. 2-amino-4-hydroxy-6-hydroxymethyldihydropteridine diphosphokinase (rxn45543_c0), EC 2.7.6.3
   ATP + 2-amino-6-[1-hydroxyethyl]-7-methyl-7,8-dihydropterin -> 2 H+ + AMP + [1-(2-amino-7-methyl-4-oxo-7,8-dihydro-3H-pteridin-6-yl)]ethyl diphosphate  (cytosol)